One subsystem of lane122s000522_shovill (franciscozorrilla/soil_auxo), a genome-scale metabolic model of an organism or community that the file does not name: 31 reactions and 14 genes.
The model file names no subsystems; reactions are grouped by the subsystem or pathway that their identifiers have in BiGG, VMH, KEGG or MetaCyc, so a group may be only a fragment of its pathway.

1. Acetyl-CoA acyltransferase (hexadecanoyl-CoA), (r)
   3-Oxooctadecanoyl-CoA + CoA ⇌ Acetyl-CoA + Palmitoyl-CoA (n-C16:0CoA)  (cytosol)
   Genes: contig00001_587

2. Acetyl-CoA C-acetyltransferase, EC 2.3.1.9
   2 Acetyl-CoA ⇌ Acetoacetyl-CoA + CoA  (cytosol)
   Genes: contig00001_587 or contig00009_188

3. Acetyl-CoA C-acyltransferase (butanoyl-CoA) (r), EC 2.3.1.16, 2.3.1.9
   Acetyl-CoA + Butanoyl-CoA ⇌ 3-Oxohexanoyl-CoA + CoA  (cytosol)
   Genes: contig00001_587 or contig00008_108

4. 3-hydroxyacyl-CoA dehydrogenase (3-oxohexanoyl-CoA), EC 1.1.1.211, 1.1.1.35
   3-Oxohexanoyl-CoA + H+ + NADH ⇌ (S)-3-Hydroxyhexanoyl-CoA + NAD+  (cytosol)
   Genes: contig00008_109

5. 3-hydroxyacyl-CoA dehydratase (3-hydroxyhexanoyl-CoA), EC 4.2.1.17, 4.2.1.74
   (S)-3-Hydroxyhexanoyl-CoA ⇌ H2O + Trans-Hex-2-enoyl-CoA  (cytosol)
   Genes: contig00001_110 or contig00002_701 or contig00004_283

6. Acetyl-CoA C-acyltransferase (hexanoyl-CoA) (r), EC 2.3.1.9
   Acetyl-CoA + Hexanoyl-CoA (n-C6:0CoA) ⇌ 3-Oxooctanoyl-CoA + CoA  (cytosol)
   Genes: contig00001_587 or contig00008_108

7. 3-hydroxyacyl-CoA dehydrogenase (3-oxooctanoyl-CoA), EC 1.1.1.211, 1.1.1.35
   3-Oxooctanoyl-CoA + H+ + NADH ⇌ (S)-3-Hydroxyoctanoyl-CoA + NAD+  (cytosol)
   Genes: contig00008_109

8. 3-hydroxyacyl-CoA dehydratase (3-hydroxyoctanoyl-CoA), EC 4.2.1.17, 4.2.1.74
   (S)-3-Hydroxyoctanoyl-CoA ⇌ H2O + Trans-Oct-2-enoyl-CoA  (cytosol)
   Genes: contig00001_110 or contig00002_701 or contig00004_283

9. Acetyl-CoA C-acyltransferase (octanoyl-CoA) (r), EC 2.3.1.16, 2.3.1.9
   Acetyl-CoA + Octanoyl-CoA (n-C8:0CoA) ⇌ 3-Oxodecanoyl-CoA + CoA  (cytosol)
   Genes: contig00001_587 or contig00008_108

10. 3-hydroxyacyl-CoA dehydrogenase (3-oxodecanoyl-CoA), EC 1.1.1.211, 1.1.1.35
   3-Oxodecanoyl-CoA + H+ + NADH ⇌ (S)-3-Hydroxydecanoyl-CoA + NAD+  (cytosol)
   Genes: contig00008_109

11. 3-hydroxyacyl-CoA dehydratase (3-hydroxydecanoyl-CoA), EC 4.2.1.17, 4.2.1.74
   (S)-3-Hydroxydecanoyl-CoA ⇌ Trans-Dec-2-enoyl-CoA + H2O  (cytosol)
   Genes: contig00001_110 or contig00002_701 or contig00004_283

12. Acetyl-CoA C-acyltransferase (decanoyl-CoA) (r), EC 2.3.1.9
   Acetyl-CoA + Decanoyl-CoA (n-C10:0CoA) ⇌ 3-Oxododecanoyl-CoA + CoA  (cytosol)
   Genes: contig00001_587

13. 3-hydroxyacyl-CoA dehydrogenase (3-oxododecanoyl-CoA), EC 1.1.1.211, 1.1.1.35
   3-Oxododecanoyl-CoA + H+ + NADH ⇌ (S)-3-Hydroxydodecanoyl-CoA + NAD+  (cytosol)
   Genes: contig00008_109

14. 3-hydroxyacyl-CoA dehydratase (3-hydroxydodecanoyl-CoA), EC 4.2.1.17, 4.2.1.74
   (S)-3-Hydroxydodecanoyl-CoA ⇌ Trans-Dodec-2-enoyl-CoA + H2O  (cytosol)
   Genes: contig00004_283

15. Acetyl-CoA C-acyltransferase (dodecanoyl-CoA) (r), EC 2.3.1.16, 2.3.1.9
   Acetyl-CoA + Dodecanoyl-CoA (n-C12:0CoA) ⇌ 3-Oxotetradecanoyl-CoA + CoA  (cytosol)
   Genes: contig00001_587

16. 3-hydroxyacyl-CoA dehydrogenase (3-oxotetradecanoyl-CoA), EC 1.1.1.211, 1.1.1.35
   3-Oxotetradecanoyl-CoA + H+ + NADH ⇌ (S)-3-Hydroxytetradecanoyl-CoA + NAD+  (cytosol)
   Genes: contig00008_109

17. 3-hydroxyacyl-CoA dehydratase (3-hydroxytetradecanoyl-CoA), EC 4.2.1.17, 4.2.1.74
   (S)-3-Hydroxytetradecanoyl-CoA ⇌ H2O + Trans-Tetradec-2-enoyl-CoA  (cytosol)
   Genes: contig00001_110 or contig00002_701 or contig00004_283

18. 3-cis-2-trans-enoyl-CoA isomerase, EC 5.3.3.8
   Tetradecenoyl-CoA (n-C14:1CoA) ⇌ Trans-Tetradec-2-enoyl-CoA  (cytosol)
   Genes: contig00004_283

19. Acetyl-CoA C-acyltransferase (tetradecanoyl-CoA) (r), EC 2.3.1.155, 2.3.1.16, 2.3.1.9
   Acetyl-CoA + Tetradecanoyl-CoA (n-C14:0CoA) ⇌ 3-Oxohexadecanoyl-CoA + CoA  (cytosol)
   Genes: contig00001_587 or contig00008_108

20. 3-hydroxyacyl-CoA dehydrogenase (3-oxohexadecanoyl-CoA), EC 1.1.1.211, 1.1.1.35
   3-Oxohexadecanoyl-CoA + H+ + NADH ⇌ (S)-3-Hydroxyhexadecanoyl-CoA + NAD+  (cytosol)
   Genes: contig00008_109

21. 3-hydroxyacyl-CoA dehydratase (3-hydroxyhexadecanoyl-CoA), EC 4.2.1.17, 4.2.1.74
   (S)-3-Hydroxyhexadecanoyl-CoA ⇌ H2O + Trans-Hexadec-2-enoyl-CoA  (cytosol)
   Genes: contig00001_110 or contig00002_701 or contig00004_283

22. 3-cis-2-trans-enoyl-CoA isomerase, EC 5.3.3.8
   Hexadecenoyl-CoA (n-C16:1CoA) ⇌ Trans-Hexadec-2-enoyl-CoA  (cytosol)
   Genes: contig00004_283

23. Acetyl-CoA carboxylase, EC 6.4.1.2
   Acetyl-CoA + ATP + Bicarbonate → ADP + H+ + Malonyl CoA + Phosphate  (cytosol)
   Genes: contig00002_704 or (contig00001_30 and contig00001_31 and contig00001_419 and contig00001_420 and contig00003_223)

24. Malonyl-CoA-ACP transacylase, EC 2.3.1.-, 2.3.1.0, 2.3.1.39, 2.3.1.85, 2.3.1.86
   Acyl carrier protein + Malonyl CoA ⇌ CoA + Malonyl-[acyl-carrier protein]  (cytosol)
   Genes: contig00001_763

25. Acetyl-CoA C-acyltransferase (3-oxovaleryl-CoA)
   Acetyl-CoA + Propanoyl-CoA ⇌ 3-Ocopentanoyl-CoA + CoA  (cytosol)
   Genes: contig00001_587

26. 3-hydroxyacyl-CoA dehydrogenase (3-hydroxyacyl-CoA dehydrogenase (3-oxovaleryl-CoA))
   3-Ocopentanoyl-CoA + H+ + NADH ⇌ 3-Hydroxypentoyl-CoA + NAD+  (cytosol)

27. 3-hydroxyacyl-CoA dehydratase (3-hydroxypentanoyl-CoA)
   3-Hydroxypentoyl-CoA ⇌ H2O + Pent-2-enoyl-CoA  (cytosol)
   Genes: contig00004_283

28. 3-cis-2-trans-enoyl-CoA isomerase, EC 5.3.3.8
   Octadecenoyl-CoA (n-C18:1CoA) ⇌ Trans-Octadec-2-enoyl-CoA  (cytosol)
   Genes: contig00004_283

29. 3-hydroxyacyl-CoA dehydratase (3-hydroxyoctadecanoyl-CoA), EC 4.2.1.134, 4.2.1.17
   (S)-3-Hydroxyoctadecanoyl-CoA ⇌ H2O + Trans-Octadec-2-enoyl-CoA  (cytosol)
   Genes: contig00004_283

30. 3-hydroxyacyl-CoA dehydratase (3-hydroxybutanoyl-CoA), EC 4.2.1.150, 4.2.1.17, 4.2.1.55
   (S)-3-Hydroxybutanoyl-CoA ⇌ Crotonoyl-CoA + H2O  (cytosol)
   Genes: contig00004_283

31. 3-hydroxyacyl-CoA dehydrogenase (3-oxooctadecanoyl-CoA), peroxisomal, EC 1.1.1.35
   3-Oxooctadecanoyl-CoA + H+ + NADH ⇌ (S)-3-Hydroxyoctadecanoyl-CoA + NAD+  (cytosol)

Genes: contig00001_587, contig00009_188, contig00008_108, contig00002_704, contig00001_30, contig00001_31, contig00001_419, contig00001_420, contig00003_223, contig00004_283, contig00001_110, contig00002_701, contig00008_109, contig00001_763

Subsystem: Membrane Lipid Metabolism